One subsystem of E. coli iJR904 (bioasp/meneco-pp), a genome-scale metabolic model of an organism or community that the file does not name: 112 reactions.
The model file names no subsystems; reactions are grouped by the subsystem or pathway that their identifiers have in BiGG, VMH, KEGG or MetaCyc, so a group may be only a fragment of its pathway.

- 2',3'-Cyclic AMP + H2O → 3 AMP C10H12N5O7P + H+ in the periplasm. 2',3'-cyclic-nucleotide phosphodiesterase (AMP) (periplasm) (EC 3.1.4.16), no gene assigned.
- 3 AMP C10H12N5O7P + H2O → Adenosine + Phosphate in the periplasm. 3'-nucleotidase (AMP) (periplasm) (EC 3.1.3.6), no gene assigned.
- 3 UMP C9H11N2O9P + H2O → Phosphate + Uridine in the periplasm. 3'-nucleotidase (UMP) (periplasm) (EC 3.1.3.6), no gene assigned.
- 3 CMP C9H12N3O8P + H2O → Phosphate + Cytidine in the periplasm. 3'-nucleotidase (CMP) (periplasm) (EC 3.1.3.6), no gene assigned.
- Guanosine 3 phosphate C10H12N5O8P + H2O → Guanosine + Phosphate in the periplasm. 3'-nucleotidase (GMP) (periplasm) (EC 3.1.3.6), no gene assigned.
- AMP C10H12N5O7P + ATP C10H12N5O13P3 ⇌ 2 ADP C10H12N5O10P2 in the cytosol. Adenylate kinase (EC 2.7.4.3), no gene assigned.
- AMP C10H12N5O7P + GTP C10H12N5O14P3 ⇌ ADP C10H12N5O10P2 + GDP C10H12N5O11P2 in the cytosol. Adentylate kinase (GTP) (EC 2.7.4.10, 2.7.4.4), no gene assigned.
- AMP C10H12N5O7P + H2O → Alpha-D-Ribose 5-phosphate + Adenine in the cytosol. AMP nucleosidase (EC 3.2.2.4), no gene assigned.
- Adenine + H+ + H2O → Hypoxanthine + Ammonium in the cytosol. Adenine deaminase (EC 3.5.4.2), no gene assigned.
- H2O + Hypoxanthine + NAD+ → H+ + Xanthine + NADH in the cytosol. Hypoxanthine dehydrogenase (EC 1.17.1.4), no gene assigned.
- Phosphate + Xanthosine ⇌ Alpha-D-Ribose 1-phosphate + Xanthine in the cytosol. Purine-nucleoside phosphorylase (Xanthosine) (EC 2.4.2.-, 2.4.2.1), no gene assigned.
- Adenosine + Phosphate ⇌ Alpha-D-Ribose 1-phosphate + Adenine in the cytosol. Purine-nucleoside phosphorylase (Adenosine) (EC 2.4.2.1), no gene assigned.
- Adenine + 5-Phospho-alpha-D-ribose 1-diphosphate → Diphosphate + AMP C10H12N5O7P in the cytosol. Adenine phosphoribosyltransferase (EC 2.4.2.7, 2.4.2.8), no gene assigned.
- Guanosine + Phosphate ⇌ Alpha-D-Ribose 1-phosphate + Guanine in the cytosol. Purine-nucleoside phosphorylase (Guanosine) (EC 2.4.2.1, 2.4.2.15), no gene assigned.
- Guanine + H+ + H2O → Xanthine + Ammonium in the cytosol. Guanine deaminase (EC 3.5.4.3), no gene assigned.
- 5-Phospho-alpha-D-ribose 1-diphosphate + Xanthine → Diphosphate + Xanthosine 5'-phosphate in the cytosol. Xanthine phosphoribosyltransferase (EC 2.4.2.22, 2.4.2.8), no gene assigned.
- H2O + Xanthosine 5'-phosphate → Xanthosine + Phosphate in the cytosol. 5'-nucleotidase (XMP) (EC 3.1.3.5), no gene assigned.
- H2O + Xanthosine → Xanthine + rib-D in the cytosol. Xanthosine hydrolase (EC 3.2.2.1), no gene assigned.
- Guanine + 5-Phospho-alpha-D-ribose 1-diphosphate → GMP C10H12N5O8P + Diphosphate in the cytosol. Guanine phosphoribosyltransferase (EC 2.4.2.22, 2.4.2.7, 2.4.2.8), no gene assigned.
- ATP C10H12N5O13P3 + GMP C10H12N5O8P ⇌ ADP C10H12N5O10P2 + GDP C10H12N5O11P2 in the cytosol. Guanylate kinase (GMP:ATP) (EC 2.7.4.8), no gene assigned.
- GMP C10H12N5O8P + H2O → Guanosine + Phosphate in the cytosol. 5'-nucleotidase (GMP) (EC 3.1.3.5), no gene assigned.
- ATP C10H12N5O13P3 + Guanosine → ADP C10H12N5O10P2 + H+ + GMP C10H12N5O8P in the cytosol. Guanosine kinase (EC 2.7.1.73), no gene assigned.
- Deoxyguanosine + Phosphate ⇌ Guanine + 2-Deoxy-D-ribose 1-phosphate in the cytosol. Purine-nucleoside phosphorylase (Deoxyguanosine) (EC 2.4.2.1, 2.4.2.4), no gene assigned.
- Deoxyuridine + Phosphate ⇌ Uracil + 2-Deoxy-D-ribose 1-phosphate in the cytosol. Deoxyuridine phosphorylase (EC 2.4.2.1, 2.4.2.2, 2.4.2.3), no gene assigned.
- Deoxyinosine + Phosphate ⇌ Hypoxanthine + 2-Deoxy-D-ribose 1-phosphate in the cytosol. Purine-nucleoside phosphorylase (Deoxyinosine) (EC 2.4.2.1, 2.4.2.4), no gene assigned.
- Phosphate + Thymidine C10H14N2O5 ⇌ Thymine C5H6N2O2 + 2-Deoxy-D-ribose 1-phosphate in the cytosol. Thymidine phosphorylase (EC 2.4.2.2, 2.4.2.4), no gene assigned.
- Hypoxanthine + 5-Phospho-alpha-D-ribose 1-diphosphate → IMP C10H11N4O8P + Diphosphate in the cytosol. Hypoxanthine phosphoribosyltransferase (Hypoxanthine) (EC 2.4.2.8), no gene assigned.
- H2O + IMP C10H11N4O8P → Inosine + Phosphate in the cytosol. 5'-nucleotidase (IMP) (EC 3.1.3.5, 3.1.3.99), no gene assigned.
- H2O + Inosine → Hypoxanthine + rib-D in the cytosol. Inosine hydrolase (EC 3.2.2.1, 3.2.2.2, 3.2.2.8), no gene assigned.
- 5,6-dihydrouracil + NAD+ ⇌ H+ + Uracil + NADH in the cytosol. Dihydrouracil dehydrogenase (NAD) (EC 1.3.1.1), no gene assigned.
- Phosphate + Uridine ⇌ Alpha-D-Ribose 1-phosphate + Uracil in the cytosol. Pyrimidine-nucleoside phosphorylase (uracil) (EC 2.4.2.2, 2.4.2.3), no gene assigned.
- H+ + NADH + O2 + Uracil → Ureidoacrylate peracid + NAD+ in the cytosol. Pyrimidine oxygenase, no gene assigned.
- H2O + Ureidoacrylate peracid → H+ + Carbamate + Peroxyaminoacrylate in the cytosol. Peroxyureidoacrylate hydrolase (EC 3.5.1.110), no gene assigned.
- Carbamate + 2 H+ → CO2 + Ammonium in the cytosol. Carbamate deaminase (EC 3.5.1.110, 4.2.1.104), no gene assigned.
- NADH + Peroxyaminoacrylate → H2O + 3-Aminoacrylate + NAD+ in the cytosol. Peroxyaminoacrylate reductase, no gene assigned.
- 3-Aminoacrylate + H+ + H2O → Ammonium + Malonate semialdehyde in the cytosol. 3-aminoacrylate hydrolase (EC 3.5.1.-), no gene assigned.
- H+ + Malonate semialdehyde + NADPH → NADP+ + 3-Hydroxypropanoate in the cytosol. Malonic semialdehyde reductase (EC 1.1.1.-, 1.1.1.298), no gene assigned.
- 5-Phospho-alpha-D-ribose 1-diphosphate + Uracil → UMP C9H11N2O9P + Diphosphate in the cytosol. Uracil phosphoribosyltransferase (EC 2.4.2.9), no gene assigned.
- H2O + UMP C9H11N2O9P → Uridine + Phosphate in the cytosol. 5'-nucleotidase (UMP) (EC 3.1.3.5), no gene assigned.
- GTP C10H12N5O14P3 + Uridine → H+ + UMP C9H11N2O9P + GDP C10H12N5O11P2 in the cytosol. Uridine kinase (GTP:Uridine) (EC 2.7.1.48), no gene assigned.
- ATP C10H12N5O13P3 + UMP C9H11N2O9P ⇌ ADP C10H12N5O10P2 + UDP C9H11N2O12P2 in the cytosol. UMP kinase (EC 2.7.4.14, 2.7.4.22, 2.7.4.4), no gene assigned.
- ATP C10H12N5O13P3 + UDP C9H11N2O12P2 ⇌ ADP C10H12N5O10P2 + UTP C9H11N2O15P3 in the cytosol. Nucleoside-diphosphate kinase (ATP:UDP) (EC 2.7.4.6), no gene assigned.
- H2O + UTP C9H11N2O15P3 → H+ + UMP C9H11N2O9P + Diphosphate in the cytosol. Nucleoside triphosphate pyrophosphorylase (utp) (EC 3.6.1.8, 3.6.1.9), no gene assigned.
- Reduced thioredoxin + UDP C9H11N2O12P2 → H2O + Oxidized thioredoxin + DUDP C9H11N2O11P2 in the cytosol. Ribonucleoside-diphosphate reductase (UDP) (EC 1.17.4.1), no gene assigned.
- ATP C10H12N5O13P3 + DUDP C9H11N2O11P2 ⇌ ADP C10H12N5O10P2 + DUTP C9H11N2O14P3 in the cytosol. Nucleoside-diphosphate kinase (ATP:dUDP) (EC 2.7.4.6), no gene assigned.
- DUTP C9H11N2O14P3 + H2O → DUMP C9H11N2O8P + H+ + Diphosphate in the cytosol. DUTP diphosphatase (EC 3.6.1.-, 3.6.1.23, 3.6.1.9), no gene assigned.
- Glutaredoxin (reduced) + UDP C9H11N2O12P2 → H2O + Glutaredoxin (oxidized) + DUDP C9H11N2O11P2 in the cytosol. Ribonucleoside-diphosphate reductase (UDP) (glutaredoxin), no gene assigned.
- 2 ATP C10H12N5O13P3 + H+ → Diphosphate + P1,P4-Bis(5'-adenosyl) tetraphosphate in the cytosol. Ap4A synthetase (EC 2.7.7), no gene assigned.
- P1,P4-Bis(5'-adenosyl) tetraphosphate + H2O → 2 ADP C10H12N5O10P2 + 2 H+ in the cytosol. Ap4A hydrolase (EC 3.6.1.41), no gene assigned.
- P1,P5-Bis(5'-adenosyl) pentaphosphate + H2O → ATP C10H12N5O13P3 + ADP C10H12N5O10P2 + 2 H+ in the cytosol. Ap5A hydrolase (EC 3.6.1.61), no gene assigned.
- ATP C10H12N5O13P3 + H+ + H2O → ITP C10H11N4O14P3 + Ammonium in the cytosol. ATP amine hydrolysis (spontaneous) (EC 3.5.4.17, 3.5.4.18), no gene assigned.
- AMP C10H12N5O7P + ITP C10H11N4O14P3 ⇌ ADP C10H12N5O10P2 + IDP C10H11N4O11P2 in the cytosol. Adentylate kinase (ITP), no gene assigned.
- H2O + ITP C10H11N4O14P3 → IMP C10H11N4O8P + H+ + Diphosphate in the cytosol. Nucleoside triphosphate pyrophosphorylase (itp) (EC 3.6.1.-, 3.6.1.8, 3.6.1.9), no gene assigned.
- P1,P4-Bis(5'-guanosyl) tetraphosphate + H2O → 2 H+ + 2 GDP C10H12N5O11P2 in the cytosol. Gp4G hydrolase, no gene assigned.
- GTP C10H12N5O14P3 + H+ + H2O → XTP + Ammonium in the cytosol. GTP amine hydrolysis (spontaneous), no gene assigned.
- H2O + XTP → XDP + H+ + Phosphate in the cytosol. Nucleoside-triphosphatase (XTP) (EC 3.6.1), no gene assigned.
- H2O + XTP → H+ + Diphosphate + Xanthosine 5'-phosphate in the cytosol. Nucleoside triphosphate pyrophosphorylase (xtp) (EC 3.6.1.-, 3.6.1.66), no gene assigned.
- GTP C10H12N5O14P3 → 3',5'-Cyclic GMP + Diphosphate in the cytosol. Guanylate cyclase (EC 4.6.1.1, 4.6.1.2), no gene assigned.
- 3',5'-Cyclic GMP + H2O → H+ + GMP C10H12N5O8P in the cytosol. 3',5'-cyclic-nucleotide phosphodiesterase (EC 3.1.4.17, 3.1.4.35), no gene assigned.
- ATP C10H12N5O13P3 + GDP C10H12N5O11P2 ⇌ ADP C10H12N5O10P2 + GTP C10H12N5O14P3 in the cytosol. Nucleoside-diphosphate kinase (ATP:GDP) (EC 2.7.4.6), no gene assigned.
- ATP C10H12N5O13P3 + H+ + Nicotinate D-ribonucleotide ⇌ Deamino-NAD+ + Diphosphate in the cytosol. Nicotinate-nucleotide adenylyltransferase (EC 2.7.7.1, 2.7.7.18), no gene assigned.
- H2O + IMP C10H11N4O8P → Inosine + Phosphate in the periplasm. 5'-nucleotidase (IMP) (EC 3.1.3.5, 3.1.3.99), no gene assigned.
- DIMP C10H12N4O7P + H2O → Phosphate + Deoxyinosine in the periplasm. 5'-nucleotidase (dIMP) (periplasm), no gene assigned.
- DUMP C9H11N2O8P + H2O → Phosphate + Deoxyuridine in the periplasm. 5'-nucleotidase (dUMP) (EC 3.1.3.5, 3.1.3.89), no gene assigned.
- H2O + UMP C9H11N2O9P → Phosphate + Uridine in the periplasm. 5'-nucleotidase (UMP) (EC 3.1.3.5), no gene assigned.
- DCMP C9H12N3O7P + H2O → Phosphate + Deoxycytidine in the periplasm. 5'-nucleotidase (dCMP) (EC 3.1.3.5, 3.1.3.89), no gene assigned.
- DTMP C10H13N2O8P + H2O → Thymidine C10H14N2O5 + Phosphate in the periplasm. 5'-nucleotidase (dTMP) (EC 3.1.3.35, 3.1.3.5, 3.1.3.89), no gene assigned.
- DAMP C10H12N5O6P + H2O → Phosphate + dad-2 in the periplasm. 5'-nucleotidase (dAMP) (EC 3.1.3.5, 3.1.3.89), no gene assigned.
- AMP C10H12N5O7P + H2O → Adenosine + Phosphate in the cytosol. 5'-nucleotidase (AMP) (EC 3.1.3.5), no gene assigned.
- Adenosine + H+ + H2O → Inosine + Ammonium in the cytosol. Adenosine deaminase (EC 3.5.4.4), no gene assigned.
- GTP C10H12N5O14P3 + H2O → GDP C10H12N5O11P2 + Phosphate + H+ in the periplasm. Nucleoside-triphosphatase (GTP) (periplasm) (EC 3.6.1.15, 3.6.1.5, 3.6.5.1), no gene assigned.
- ATP C10H12N5O13P3 + H2O → H+ + Diphosphate + AMP C10H12N5O7P in the cytosol. Nucleoside triphosphate pyrophosphorylase (atp) (EC 3.6.1.8, 3.6.1.9), no gene assigned.
- GTP C10H12N5O14P3 + H2O → Guanosine + Inorganic triphosphate in the cytosol. Nucleoside triphosphate tripolyhydrolase, no gene assigned.
- CAMP C10H11N5O6P + H2O → H+ + AMP C10H12N5O7P in the cytosol. 3',5'-cyclic-nucleotide phosphodiesterase (EC 3.1.4.17, 3.1.4.53), no gene assigned.
- ADP C10H12N5O10P2 + Reduced thioredoxin → H2O + Oxidized thioredoxin + DADP C10H12N5O9P2 in the cytosol. Ribonucleoside-diphosphate reductase (ADP) (EC 1.17.4.1), no gene assigned.
- ATP C10H12N5O13P3 + DAMP C10H12N5O6P ⇌ ADP C10H12N5O10P2 + DADP C10H12N5O9P2 in the cytosol. Deoxyadenylate kinase (EC 2.7.4.11, 2.7.4.13, 2.7.4.3), no gene assigned.
- ATP C10H12N5O13P3 + DADP C10H12N5O9P2 ⇌ ADP C10H12N5O10P2 + DATP C10H12N5O12P3 in the cytosol. Nucleoside-diphosphate kinase (ATP:dADP) (EC 2.7.4.6), no gene assigned.
- DATP C10H12N5O12P3 + H+ + H2O → DITP(4-) + Ammonium in the cytosol. DATP amine hydrolysis (spontaneous), no gene assigned.
- DITP(4-) + H2O → DIDP; 2'-deoxyinosine-5'-diphosphate(3-) + H+ + Phosphate in the cytosol. Nucleoside-triphosphatase (dITP), no gene assigned.
- DITP(4-) + H2O → H+ + DIMP C10H12N4O7P + Diphosphate in the cytosol. Nucleoside triphosphate pyrophosphorylase (ditp) (EC 3.6.1.-, 3.6.1.66), no gene assigned.
- DIMP C10H12N4O7P + H2O → Deoxyinosine + Phosphate in the cytosol. 5'-nucleotidase (dIMP), no gene assigned.
- DATP C10H12N5O12P3 + H2O → H+ + DAMP C10H12N5O6P + Diphosphate in the cytosol. Nucleoside triphosphate pyrophosphorylase (datp) (EC 3.6.1.19, 3.6.1.9), no gene assigned.
- DAMP C10H12N5O6P + H2O → Phosphate + dad-2 in the cytosol. 5'-nucleotidase (dAMP) (EC 3.1.3.5, 3.1.3.89), no gene assigned.
- dad-2 + H+ + H2O → Deoxyinosine + Ammonium in the cytosol. Deoxyadenosine deaminase (EC 3.5.4.4), no gene assigned.
- GDP C10H12N5O11P2 + Reduced thioredoxin → H2O + DGDP C10H12N5O10P2 + Oxidized thioredoxin in the cytosol. Ribonucleoside-diphosphate reductase (GDP) (EC 1.17.4.1), no gene assigned.
- ATP C10H12N5O13P3 + DGMP C10H12N5O7P ⇌ ADP C10H12N5O10P2 + DGDP C10H12N5O10P2 in the cytosol. Deoxyguanylate kinase (dGMP:ATP) (EC 2.7.4.12, 2.7.4.13, 2.7.4.8), no gene assigned.
- ATP C10H12N5O13P3 + DGDP C10H12N5O10P2 ⇌ ADP C10H12N5O10P2 + DGTP C10H12N5O13P3 in the cytosol. Nucleoside-diphosphate kinase (ATP:dGDP) (EC 2.7.4.6), no gene assigned.
- DGTP C10H12N5O13P3 + H2O → DGMP C10H12N5O7P + H+ + Diphosphate in the cytosol. Nucleoside triphosphate pyrophosphorylase (dgtp) (EC 3.6.1.-, 3.6.1.19, 3.6.1.9), no gene assigned.
- DGMP C10H12N5O7P + H2O → Deoxyguanosine + Phosphate in the cytosol. 5'-nucleotidase (dGMP) (EC 3.1.3.5, 3.1.3.89), no gene assigned.
- DGTP C10H12N5O13P3 + H2O → Deoxyguanosine + Inorganic triphosphate in the cytosol. Nucleoside triphosphate tripolyhydrolase (EC 3.1.5.1), no gene assigned.
- GDP C10H12N5O11P2 + Glutaredoxin (reduced) → H2O + DGDP C10H12N5O10P2 + Glutaredoxin (oxidized) in the cytosol. Ribonucleoside-diphosphate reductase (GDP) (glutaredoxin), no gene assigned.
- ATP C10H12N5O13P3 + 2 Flavodoxin reduced + 2 H+ → 2 Flavodoxin semi oxidized + H2O + DATP C10H12N5O12P3 in the cytosol. Ribonucleoside-triphosphate reductase (ATP) (flavodoxin), no gene assigned.
- 2 Flavodoxin reduced + GTP C10H12N5O14P3 + 2 H+ → 2 Flavodoxin semi oxidized + H2O + DGTP C10H12N5O13P3 in the cytosol. Ribonucleoside-triphosphate reductase (GTP) (flavodoxin), no gene assigned.
- ATP C10H12N5O13P3 + Thymidine C10H14N2O5 → ADP C10H12N5O10P2 + H+ + DTMP C10H13N2O8P in the cytosol. Thymidine kinase (ATP:thymidine) (EC 2.7.1.145, 2.7.1.21), no gene assigned.
- ATP C10H12N5O13P3 + DTMP C10H13N2O8P ⇌ ADP C10H12N5O10P2 + DTDP C10H13N2O11P2 in the cytosol. DTMP kinase (EC 2.7.4.12, 2.7.4.13, 2.7.4.9), no gene assigned.
- CMP C9H12N3O8P + H2O → Cytosine + Alpha-D-Ribose 5-phosphate in the cytosol. CMP nucleosidase (EC 3.2.2.10), no gene assigned.
- Cytosine + H+ + H2O → Ammonium + Uracil in the cytosol. Cytosine deaminase (EC 3.5.4.1), no gene assigned.
- Cytidine + H+ + H2O → Uridine + Ammonium in the cytosol. Cytidine deaminase (EC 3.5.4.5), no gene assigned.
- ATP C10H12N5O13P3 + DCMP C9H12N3O7P ⇌ ADP C10H12N5O10P2 + DCDP C9H12N3O10P2 in the cytosol. Cytidylate kinase (dCMP) (EC 2.7.4.13, 2.7.4.14, 2.7.4.25), no gene assigned.
- ATP C10H12N5O13P3 + DCDP C9H12N3O10P2 ⇌ ADP C10H12N5O10P2 + DCTP C9H12N3O13P3 in the cytosol. Nucleoside-diphosphate kinase (ATP:dCDP) (EC 2.7.4.6), no gene assigned.
- DCTP C9H12N3O13P3 + H+ + H2O → Ammonium + DUTP C9H11N2O14P3 in the cytosol. DCTP deaminase (EC 3.5.4.13), no gene assigned.
- DCTP C9H12N3O13P3 + H2O → H+ + Diphosphate + DCMP C9H12N3O7P in the cytosol. Nucleoside triphosphate pyrophosphorylase (dctp) (EC 3.6.1.12, 3.6.1.65, 3.6.1.9), no gene assigned.
- DCMP C9H12N3O7P + H2O → Deoxycytidine + Phosphate in the cytosol. 5'-nucleotidase (dCMP) (EC 3.1.3.5, 3.1.3.89), no gene assigned.
- Deoxycytidine + H+ + H2O → Ammonium + Deoxyuridine in the cytosol. Deoxycytidine deaminase (EC 3.5.4.5), no gene assigned.
- ATP C10H12N5O13P3 + Deoxyuridine → DUMP C9H11N2O8P + ADP C10H12N5O10P2 + H+ in the cytosol. Deoxyuridine kinase (ATP:Deoxyuridine) (EC 2.7.1.145, 2.7.1.21), no gene assigned.
- ATP C10H12N5O13P3 + CDP C9H12N3O11P2 ⇌ ADP C10H12N5O10P2 + CTP C9H12N3O14P3 in the cytosol. Nucleoside-diphosphate kinase (ATP:CDP) (EC 2.7.4.6), no gene assigned.
- CTP C9H12N3O14P3 + H2O → H+ + Phosphate + CDP C9H12N3O11P2 in the cytosol. Nucleoside-triphosphatase (CTP) (EC 3.6.1.15, 3.6.1.5), no gene assigned.
- CDP C9H12N3O11P2 + Reduced thioredoxin → DCDP C9H12N3O10P2 + H2O + Oxidized thioredoxin in the cytosol. Ribonucleoside-diphosphate reductase (CDP) (EC 1.17.4.1), no gene assigned.
- CDP C9H12N3O11P2 + Glutaredoxin (reduced) → DCDP C9H12N3O10P2 + H2O + Glutaredoxin (oxidized) in the cytosol. Ribonucleoside-diphosphate reductase (CDP) (glutaredoxin), no gene assigned.
- CTP C9H12N3O14P3 + H2O → H+ + Diphosphate + CMP C9H12N3O8P in the cytosol. Nucleoside triphosphate pyrophosphorylase (ctp) (EC 3.6.1.65, 3.6.1.8, 3.6.1.9), no gene assigned.
- CMP C9H12N3O8P + H2O → Phosphate + Cytidine in the cytosol. 5'-nucleotidase (CMP) (EC 3.1.3.5, 3.1.3.91), no gene assigned.
- CTP C9H12N3O14P3 + 2 Flavodoxin reduced + 2 H+ → 2 Flavodoxin semi oxidized + H2O + DCTP C9H12N3O13P3 in the cytosol. Ribonucleoside-triphosphate reductase (CTP) (flavodoxin), no gene assigned.

Subsystem: Nucleotide Salvage Pathway